1235793.0 (lanl/friendlyNets): Biotin metabolism
Organism: Lachnospiraceae bacterium MD335
6 reactions and 1 gene.
The model file names no subsystems; reactions are grouped by the subsystem or pathway that their identifiers have in BiGG, VMH, KEGG or MetaCyc, so a group may be only a fragment of its pathway.

reaction | equation | compartment | EC | gene rule | PMID
rxn00792_c0: Biotin:CoA ligase (AMP-forming) | BIOT + ATP → PPi + Biotinyl-5-AMP | cytosol | 6.2.1.11, 6.3.4.10, 6.3.4.11 | EOS53186.1 | -
rxn06864_c0: Biotinyl-5'-AMP:apo-[carboxylase] ligase (AMP-forming) | Biotinyl-5-AMP + Apo-[carboxylase] ⇌ AMP + H+ + Holo-[carboxylase] | cytosol | 6.3.4.10, 6.3.4.11, 6.3.4.15 | EOS53186.1 | -
rxn16573_c0: pimelyl-[acyl-carrier protein] methyl ester hydrolase | O-[S-(6-methoxycarbonylhexanoyl)pantetheine-4'-phosphoryl]-L-serine(1-) residue + H2O → Methanol + 7-Hydroxy-7-oxoheptanoyl-[acyl-carrier protein] | cytosol | 3.1.1.85 | - | -
rxn21864_c0: RXN-11484 | L-Alanine + H+ + 7-Hydroxy-7-oxoheptanoyl-[acyl-carrier protein] → CO2 + 8-Amino-7-oxononanoate + ACP | cytosol | 2.3.1.47 | - | -
rxn02312_c0: S-Adenosyl-L-methionine:8-amino-7-oxononanoate aminotransferase | 8-Amino-7-oxononanoate + S-Adenosyl-L-methionine → 7-8-Diaminononanoate + S-Adenosyl-4-methylthio-2-oxobutanoate | cytosol | 2.6.1.62 | - | -
rxn02277_c0: 7,8-Diaminononanoate:carbon-dioxide cyclo-ligase | ATP + CO2 + 7-8-Diaminononanoate → ADP + Phosphate + 3 H+ + Dethiobiotin | cytosol | 6.3.3.3 | - | -